Pathway: Flagellar assembly - Desulfitobacterium hafniense Y51
KEGG pathway dsy02040
Organism: Desulfitobacterium hafniense Y51 (Prokaryotes > Bacteria > Clostridia > Desulfitobacterium)
The steps and any description are KEGG's general ones. This genome's genes are matched to them by orthology.
Class: Cellular Processes > Cell motility

Genes
* DSY2990: hypothetical protein [K02408]
* DSY2989: hypothetical protein [K02409]
* DSY2988: hypothetical protein [K02410]
* DSY2987: hypothetical protein [K02411]
* DSY2986: hypothetical protein [K02412; EC 7.4.2.8]
* DSY2985: hypothetical protein [K02413]
* DSY2966: hypothetical protein [K02414]
* DSY2983: hypothetical protein [K02415]
* DSY2982: hypothetical protein [K02416]
* DSY2981: hypothetical protein [K02417]
* DSY2979: hypothetical protein [K02418]
* DSY2978: hypothetical protein [K02419]
* DSY2977: hypothetical protein [K02420]
* DSY2976: hypothetical protein [K02421]
* DSY2974: hypothetical protein [K02400]
* DSY2975: hypothetical protein [K02401]
* DSY2962: hypothetical protein [K02387]
* DSY2991: hypothetical protein [K02388]
* DSY2965: hypothetical protein [K02389]
* DSY2964: hypothetical protein [K02390]
* DSY2961: hypothetical protein [K02391]
* DSY2963: hypothetical protein [K02392]
* DSY3028: hypothetical protein [K02396]
* DSY3027: hypothetical protein [K02397]
* DSY3022: hypothetical protein [K02406]
* DSY3001: hypothetical protein [K02407]
* DSY3000: hypothetical protein [K02422]
* DSY0294: hypothetical protein [K02556]
* DSY3032: hypothetical protein [K02556]
* DSY0295: hypothetical protein [K02557]
* DSY3033: hypothetical protein [K02557]
* DSY3030: hypothetical protein [K02398]
* DSY3047: hypothetical protein [K03086]
* DSY4842: hypothetical protein [K03092]
* DSY2967: hypothetical protein [K02405]

Related pathways
* Bacterial chemotaxis; Bacterial secretion system
